Path2Models BMID000000140987: Biosynthesis of type II polyketide products
Organism: Staphylococcus aureus subsp. aureus VC40
1 reaction and 1 gene.
The model assigns no subsystems; reactions are grouped by the KEGG pathway of their KEGG reaction, so a group may be only a fragment of its pathway. Arrows are two-way because the pipeline did not curate directions.

- 2 H(+) + NADH(2-) + flavin mononucleotide <-> FMNH2 + NAD(+) in the intracellular. FMNH2:NAD+ oxidoreductase (EC 1.5.1.-, 1.5.1.29, 1.5.1.39, 1.5.1.41, 1.5.1.42), encoded by SAVC_01445.